flavonoid biosynthesis in Roseicyclus elongatus
Subsystem of Roseibacterium-elongatum (paromita98/RECONSTRUCTION-OF-GENOME-SCALE-METABOLIC-MODEL), a genome-scale metabolic model of Roseicyclus elongatus. It holds 6 reactions and 3 genes.

1. 4-Coumarate:CoA ligase (AMP-forming) (rxn01182_c0), EC 6.2.1.12
   ATP + CoA + 4-Coumarate → PPi + H+ + AMP + 4-Coumaroyl-CoA  (cytosol)

2. Caffeate:CoA ligase (AMP-forming) (rxn01427_c0), EC 6.2.1.12
   ATP + CoA + Caffeate → PPi + H+ + AMP + Caffeoyl-CoA  (cytosol)

3. Ferulate:CoA ligase (AMP-forming) (rxn01571_c0), EC 6.2.1.34
   ATP + CoA + Ferulate → PPi + H+ + AMP + Feruloyl-CoA  (cytosol)
   Genes: NZ_CP004372_1_176562_175000 or NZ_CP004372_1_564909_566279 or NZ_CP004372_1_686528_685026

4. Sinapate:CoA ligase (AMP-forming) (rxn01590_c0), EC 6.2.1.12
   ATP + CoA + Sinapate → PPi + H+ + AMP + Sinapoyl-CoA  (cytosol)

5. trans-Cinnamate:CoA ligase (AMP-forming) (rxn01613_c0), EC 6.2.1.12
   ATP + CoA + (E)-Cinnamate → PPi + H+ + AMP + Cinnamoyl-CoA  (cytosol)

6. 4-coumarate:CoA ligase (AMP-forming) (rxn04437_c0), EC 6.2.1.12
   ATP + CoA + 5-Hydroxyferulate → PPi + AMP + 5-Hydroxyferuloyl-CoA  (cytosol)